Fatty acid biosynthesis in Bifidobacterium dentium JCVIHMP022
Subsystem of AGORA2 Bifidobacterium dentium JCVIHMP022, a genome-scale metabolic model of Bifidobacterium dentium JCVIHMP022, version 2.01. It holds 3 reactions and 1 gene.

1. 3-Hydroxy-OPC4-CoA :NAD+ Oxidoreductase
   3-Hydroxy-OPC4-CoA + NAD+ <-> 3-Oxo-OPC4-CoA + H+ + NADH  (cytosol)
   Genes: WP_003839729.1

2. 3-Hydroxy-OPC6-CoA:NAD+ Oxidoreductase
   3-Hydroxy-OPC6-CoA + NAD+ <-> 3-Oxo-OPC6-CoA + H+ + NADH  (cytosol)
   Genes: WP_003839729.1

3. 3-Hydroxy-OPC8-CoA:NAD+ Oxidoreductase
   3-Hydroxy-OPC8-CoA + NAD+ <-> 3-Oxo-OPC8-CoA + H+ + NADH  (cytosol)
   Genes: WP_003839729.1